Vitamin B12 metabolism in Pseudomonas putida SJTE 1
Subsystem of AGORA2 Pseudomonas putida SJTE 1, a genome-scale metabolic model of Pseudomonas putida SJTE 1, version 2.01. It holds 33 reactions and 29 genes.
Reactions are grouped by the subsystem they have in other AGORA2 strains.

reaction | equation | compartment | EC | gene rule | PMID
Cobinamide adenyltransferase | ATP + Cobinamide + H+ <-> Adenosyl cobinamide + triphosphate(5-) | cytoplasm | 2.5.1.17 | A210_RS20865 | -
Adenosyl cobinamide kinase | Adenosyl cobinamide + ATP -> Adenosyl cobinamide phosphate + ADP + H+ | cytoplasm | 2.7.1.156 | A210_RS20835 | -
Adenosyl cobinamide phosphate guanyltransferase | Adenosyl cobinamide phosphate + GTP + H+ -> Adenosine-GDP-cobinamide + Diphosphate | cytoplasm | 2.7.1.156 | 1193499.3.1462_35.peg | -
Adenosylcobalamin 5-phosphate synthase | Adenosine-GDP-cobinamide + N1-(alpha-D-ribosyl)-5,6-dimethylbenzimidazole -> Adenosylcobalamin + GMP + H+ | cytoplasm | 3.1.3.73 | 1193499.3.1459_38.peg | -
Adenosyl cobinamide kinase (GTP) | Adenosyl cobinamide + GTP -> Adenosyl cobinamide phosphate + GDP + H+ | cytoplasm | 2.7.1.156 | A210_RS20835 | -
precorrin-3B C17-methyltransferase | S-Adenosyl-L-methionine + cobalt-precorrin 3 -> S-Adenosyl-L-homocysteine + cobalt-precorrin 4 | cytoplasm | 2.1.1.131 | 1193499.3.4778_8.peg | -
S adenosyl L methionine precorrin 1 C methyltransferase | S-Adenosyl-L-methionine + Precorrin 1 <-> S-Adenosyl-L-homocysteine + dihydrosirohydrochlorin | cytoplasm | - | A210_RS09180 or A210_RS18865 | -
S adenosyl L methionine uroporphyrinogen III C methyltransferase | S-Adenosyl-L-methionine + Uroporphyrinogen III <-> S-Adenosyl-L-homocysteine + H+ + Precorrin 1 | cytoplasm | - | A210_RS09180 or A210_RS18865 | -
precorrin-2 C20-methyltransferase | S-Adenosyl-L-methionine + dihydrosirohydrochlorin -> S-Adenosyl-L-homocysteine + H+ + Precorrin 3 A | cytoplasm | 2.1.1.130 | 1193499.3.2171.peg | -
Cobalamin biosynthesis protein CobG | H+ + 0.5 O2 + Precorrin 3 A -> Precorrin 3B | cytoplasm | 1.14.13.83 | 1193499.3.2173_40.peg | -
precorrin-3B C17-methyltransferase | S-Adenosyl-L-methionine + Precorrin 3B -> S-Adenosyl-L-homocysteine + 3 H+ + Precorrin 4 | cytoplasm | 2.1.1.131 | 1193499.3.4778_8.peg | -
precorrin-4 C11-methyltransferase | S-Adenosyl-L-methionine + Precorrin 4 -> S-Adenosyl-L-homocysteine + H+ + Precorrin 5 | cytoplasm | 2.1.1.133 | 1193499.3.4777.peg | -
Precorrin 5 <=> Precorrin 6X | S-Adenosyl-L-methionine + H2O + Precorrin 5 -> Acetate + S-Adenosyl-L-homocysteine + H+ + Precorrin 6A | cytoplasm | 2.1.1.152 | 1193499.3.4413.peg | -
precorrin-6A reductase | H+ + NADPH + Precorrin 6A -> NADP+ + Precorrin 6B | cytoplasm | 1.3.1.54 | 1193499.3.2177_16.peg | -
precorrin-6Y C5,15-methyltransferase (decarboxylating) | 2 S-Adenosyl-L-methionine + Precorrin 6B -> 2 S-Adenosyl-L-homocysteine + CO2 + 2 H+ + Precorrin 8 | cytoplasm | 2.1.1.132 | 1193499.3.2175_22_18.peg | -
precorrin-8X methylmutase | H+ + Precorrin 8 -> Hydrogenobyrinate | cytoplasm | 5.4.1.2 | 1193499.3.2172_24.peg | -
Hydrogenobyrinate  <=> Hydrogenobyrinate a,c diamide | 2 ATP + 2 L-glutamine + H2O + Hydrogenobyrinate -> 2 ADP + 2 L-glutamate + H+ + Hydrogenobyrinate a,c diamide + Diphosphate | cytoplasm | 6.3.5.9, 6.3.5.11 | 1193499.3.1467_28.peg | -
cobaltochelatase | ATP + Co2+ + H2O + Hydrogenobyrinate a,c diamide -> ADP + Cob(II)yrinate a,c diamide + 3 H+ + phosphate | cytoplasm | 6.6.1.2 | 1193499.3.4688_49.peg or 1193499.3.4690_48.peg or 1193499.3.4691_47.peg | -
cob(II)yrinic acid a,c-diamide reductase | 2 Cob(II)yrinate a,c diamide + NADH -> 2 Cob(I)yrinate a,c diamide + H+ + NAD+ | cytoplasm | 1.16.8.1 | A210_RS20855 | -
cob(I)yrinic acid a,c-diamide adenosyltransferase | ATP + Cob(I)yrinate a,c diamide + H+ -> Adenosyl cobyrinate diamide + triphosphate(5-) | cytoplasm | 2.5.1.17 | 1193499.3.1468_29.peg or 1193499.3.1840_31.peg | -
adenosylcobyric acid synthase (glutamine-hydrolysing) | Adenosyl cobyrinate diamide + 4 ATP + 4 L-glutamine + 4 H2O -> adenosyl-cobyric acid + 4 ADP + 4 L-glutamate + 4 H+ + 4 phosphate | cytoplasm | 6.3.5.10 | 1193499.3.1463.peg | -
adenosylcobinamide-phosphate synthase | adenosyl-cobyric acid + D-1-Aminopropan-2-ol O-phosphate + ATP -> Adenosyl cobinamide phosphate + ADP + H+ + phosphate | cytoplasm | 6.3.1.10 | 1193499.3.1465_33.peg | -
sirohydrochlorin dehydrogenase (NAD) | dihydrosirohydrochlorin + NAD+ -> H+ + NADH + sirohydrochlorin | cytoplasm | 1.3.1.76, 2.1.1.107 | 1193499.3.4264_1_2.peg or 1193499.3.4264_1_2.peg or 1193499.3.965_2.peg | -
sirohydrochlorin ferrochelatase | Fe2+ + sirohydrochlorin -> 3 H+ + Siroheme | cytoplasm | 2.1.1.107, 1.3.1.76, 4.99.1.4 | A210_RS09180 | -
Precorrin-5 C1-methyltransferase, step 2 | S-Adenosyl-L-methionine + Cobalt-precorrin-5b -> S-Adenosyl-L-homocysteine + cobalt-precorrin 6 | cytoplasm | - | 1193499.3.2176_14.peg | -
precorrin-6A reductase | cobalt-precorrin 6 + H+ + NADPH -> cobalt-dihydro-precorrin 6 + NADP+ | cytoplasm | 1.3.1.54 | 1193499.3.2177_16.peg | -
precorrin-6Y C5,15-methyltransferase (decarboxylating) | 2 S-Adenosyl-L-methionine + cobalt-dihydro-precorrin 6 -> 2 S-Adenosyl-L-homocysteine + CO2 + cobalt-precorrin 8 + H+ | cytoplasm | 2.1.1.132 | 1193499.3.2175_22_18.peg | -
precorrin-8X methylmutase | cobalt-precorrin 8 <-> Cobyrinate | cytoplasm | 5.4.1.2 | 1193499.3.2172_24.peg | -
Cob(II)yrinate a,c-diamide synthase (glutamine-hydrolysing) | 2 ATP + Cobyrinate + 2 L-glutamine + H2O -> 2 ADP + Cob(II)yrinate a,c diamide + 2 L-glutamate + H+ + Diphosphate | cytoplasm | 6.3.1.- | 1193499.3.1467_28.peg | -
Oxygen Independent coproporphyrinogen-III oxidase | 2 S-Adenosyl-L-methionine + Coproporphyrinogen III -> 2 CO2 + 2 5-Deoxyadenosine + 2 L-methionine + Protoporphyrinogen IX | cytoplasm | 1.3.99.22 | A210_RS08010 | -
protoporphyrinogen oxidase (anaerobic) | 3 Fumarate + Protoporphyrinogen IX -> Protoporphyrin + 3 Succinate | cytoplasm | 1.3.3.4 | - | -
alpha-ribazole 5-phosphate phosphatase | N1-(5-Phospho-alpha-D-ribosyl)-5,6-dimethylbenzimidazole + H2O -> phosphate + N1-(alpha-D-ribosyl)-5,6-dimethylbenzimidazole | cytoplasm | 3.1.3.- | A210_RS20825 | -
threonine-phosphate decarboxylase | H+ + L-Threonine O-3-phosphate -> D-1-Aminopropan-2-ol O-phosphate + CO2 | cytoplasm | 4.1.1.81 | 1193499.3.1464.peg | -